A KEGG organism pathway
Organism: Latilactobacillus curvatus (Prokaryotes > Bacteria > Bacilli > Latilactobacillus)
Genes are placed on KEGG's reference pathway by orthology. The organism may not use every step.

Reaction sequence 1
1. alpha-D-Glucose => alpha-D-Glucose 6-phosphate. ATP + alpha-D-Glucose <=> ADP + alpha-D-Glucose 6-phosphate (R01786, EC 2.7.1.2). Catalysed by glucokinase: FBA2_06730.
2. alpha-D-Glucose 6-phosphate <=> D-Fructose 6-phosphate (R13199, EC 5.3.1.9). Catalysed by glucose-6-phosphate isomerase: pgi (FBA2_06015).
3. D-Fructose 6-phosphate => D-Fructose 1,6-bisphosphate. ATP + D-Fructose 6-phosphate <=> ADP + D-Fructose 1,6-bisphosphate (R00756, EC 2.7.1.11). Catalysed by 6-phosphofructokinase 1: FBA2_04490.
4. D-Fructose 1,6-bisphosphate <=> Glycerone phosphate + D-Glyceraldehyde 3-phosphate (R01068, EC 4.1.2.13). Catalysed by fructose-bisphosphate aldolase, class II: FBA2_07665.
5. Glycerone phosphate <=> D-Glyceraldehyde 3-phosphate. D-Glyceraldehyde 3-phosphate <=> Glycerone phosphate (R01015, EC 5.3.1.1). Catalysed by triosephosphate isomerase (TIM): FBA2_03180.
6. D-Glyceraldehyde 3-phosphate <=> 3-Phospho-D-glyceroyl phosphate. D-Glyceraldehyde 3-phosphate + Orthophosphate + NAD+ <=> 3-Phospho-D-glyceroyl phosphate + NADH + H+ (R01061, EC 1.2.1.12). Catalysed by glyceraldehyde 3-phosphate dehydrogenase (phosphorylating): FBA2_03170.
7. 3-Phospho-D-glyceroyl phosphate <=> 3-Phospho-D-glycerate. ATP + 3-Phospho-D-glycerate <=> ADP + 3-Phospho-D-glyceroyl phosphate (R01512, EC 2.7.2.3). Catalysed by phosphoglycerate kinase: FBA2_03175.
8. 3-Phospho-D-glycerate <=> 2-Phospho-D-glycerate. 2-Phospho-D-glycerate <=> 3-Phospho-D-glycerate (R01518, EC 5.4.2.11). Catalysed by 2,3-bisphosphoglycerate-dependent phosphoglycerate mutase: FBA2_00630, gpmA (FBA2_01275).
9. 2-Phospho-D-glycerate <=> Phosphoenolpyruvate. 2-Phospho-D-glycerate <=> Phosphoenolpyruvate + H2O (R00658, EC 4.2.1.11). Catalysed by enolase 1/2/3: FBA2_03185.
10. Phosphoenolpyruvate => Pyruvate. ATP + Pyruvate <=> ADP + Phosphoenolpyruvate (R00200, EC 2.7.1.40). Catalysed by pyruvate kinase: FBA2_04495.

Reaction sequence 2
1. beta-D-Glucose 6-phosphate => D-Glucono-1,5-lactone 6-phosphate. beta-D-Glucose 6-phosphate + NADP+ <=> D-Glucono-1,5-lactone 6-phosphate + NADPH + H+ (R02736, EC 1.1.1.363, 1.1.1.49). Catalysed by glucose-6-phosphate 1-dehydrogenase: FBA2_01955. Alternatively: beta-D-Glucose 6-phosphate + NAD+ <=> D-Glucono-1,5-lactone 6-phosphate + NADH + H+ (R10907, EC 1.1.1.363). Catalysed by glucose-6-phosphate 1-dehydrogenase: FBA2_01955.
2. D-Glucono-1,5-lactone 6-phosphate => 6-Phospho-D-gluconate. D-Glucono-1,5-lactone 6-phosphate + H2O <=> 6-Phospho-D-gluconate (R02035, EC 3.1.1.31). Catalysed by 6-phosphogluconolactonase: FBA2_02620.
3. 6-Phospho-D-gluconate => D-Ribulose 5-phosphate. 6-Phospho-D-gluconate + NADP+ <=> D-Ribulose 5-phosphate + CO2 + NADPH + H+ (R01528, EC 1.1.1.44). Catalysed by 6-phosphogluconate dehydrogenase: FBA2_01695, FBA2_06985. Alternatively: 6-Phospho-D-gluconate + NAD+ <=> D-Ribulose 5-phosphate + CO2 + NADH + H+ (R10221, EC 1.1.1.343). Catalysed by 6-phosphogluconate dehydrogenase: FBA2_01695, FBA2_06985.

Reaction sequence 3
1. Acetyl-CoA <=> Acetyl phosphate. Acetyl-CoA + Orthophosphate <=> CoA + Acetyl phosphate (R00230, EC 2.3.1.8). Catalysed by phosphate acetyltransferase: FBA2_06800.
2. Acetyl phosphate <=> Acetate. ATP + Acetate <=> ADP + Acetyl phosphate (R00315, EC 2.7.2.1). Catalysed by acetate kinase: FBA2_01220, FBA2_06580, FBA2_08540.

Reaction sequence 4 (genes listed for only part of it)
1. beta-D-Glucose 6-phosphate => D-Glucono-1,5-lactone 6-phosphate. Reaction R02736 (FBA2_01955), as in step 1 of reaction sequence 2. Alternatively: Reaction R10907 (FBA2_01955), as in step 1 of reaction sequence 2.
2. D-Glucono-1,5-lactone 6-phosphate => 6-Phospho-D-gluconate. Reaction R02035 (FBA2_02620), as in step 2 of reaction sequence 2.
3. 6-Phospho-D-gluconate => D-Ribulose 5-phosphate. Reaction R01528 (FBA2_01695, FBA2_06985), as in step 3 of reaction sequence 2. Alternatively: Reaction R10221 (FBA2_01695, FBA2_06985), as in step 3 of reaction sequence 2.
4. D-Ribulose 5-phosphate <=> D-Xylulose 5-phosphate (R01529, EC 5.1.3.1). Catalysed by ribulose-phosphate 3-epimerase: FBA2_03565.
5. From the product of step 3: D-Ribulose 5-phosphate <=> D-Ribose 5-phosphate. D-Ribose 5-phosphate <=> D-Ribulose 5-phosphate (R01056, EC 5.3.1.6). Catalysed by ribose 5-phosphate isomerase A: FBA2_01795.
6. D-Ribose 5-phosphate + D-Xylulose 5-phosphate <=> Sedoheptulose 7-phosphate + D-Glyceraldehyde 3-phosphate. Reaction R01641. No gene is listed for this step.
7. Sedoheptulose 7-phosphate + D-Glyceraldehyde 3-phosphate <=> D-Erythrose 4-phosphate + D-Fructose 6-phosphate. Reaction R08575. No gene is listed for this step.
8. D-Erythrose 4-phosphate + D-Xylulose 5-phosphate <=> D-Fructose 6-phosphate + D-Glyceraldehyde 3-phosphate. Reaction R01067. No gene is listed for this step.
9. D-Fructose 6-phosphate <=> alpha-D-Glucose 6-phosphate. Reaction R13199 (pgi), as in step 2 of reaction sequence 1.
10. alpha-D-Glucose 6-phosphate <=> beta-D-Glucose 6-phosphate (R02739, EC 5.3.1.9). Catalysed by glucose-6-phosphate isomerase: pgi.

Further reactions
  Acetyl-CoA => Malonyl-CoA. ATP + Acetyl-CoA + HCO3- <=> ADP + Orthophosphate + Malonyl-CoA (R00742, EC 6.4.1.2). Catalysed by acetyl-CoA carboxylase, biotin carboxylase subunit: FBA2_05575; acetyl-CoA carboxylase carboxyl transferase subunit alpha: FBA2_05565; acetyl-CoA carboxylase carboxyl transferase subunit beta: FBA2_05570; acetyl-CoA carboxylase biotin carboxyl carrier protein: FBA2_05585.
  Acetoacetyl-CoA <=> Acetyl-CoA. 2 Acetyl-CoA <=> CoA + Acetoacetyl-CoA (R00238, EC 2.3.1.9). Catalysed by acetyl-CoA C-acetyltransferase: FBA2_07450.
  D-Erythrose 4-phosphate + Glycerone phosphate => Sedoheptulose 1,7-bisphosphate. Sedoheptulose 1,7-bisphosphate <=> Glycerone phosphate + D-Erythrose 4-phosphate (R01829, EC 4.1.2.13). Catalysed by fructose-bisphosphate aldolase, class II: FBA2_07665.
  Hydrogen peroxide => Oxygen. 2 Hydrogen peroxide <=> Oxygen + 2 H2O (R00009, EC 1.11.1.6). Catalysed by catalase: FBA2_01015.
  Glycine => L-Serine. 5,10-Methylenetetrahydrofolate + Glycine + H2O <=> Tetrahydrofolate + L-Serine (R00945, EC 2.1.2.1). Catalysed by glycine hydroxymethyltransferase: glyA (FBA2_05785).
  Glycine => Ammonia. Glycine + Tetrahydrofolate + NAD+ <=> 5,10-Methylenetetrahydrofolate + Ammonia + CO2 + NADH + H+ (R01221, EC 1.4.1.27). Catalysed by dihydrolipoyl dehydrogenase: FBA2_04225.
  (S)-Malate <=> Pyruvate. (S)-Malate + NAD+ <=> Pyruvate + CO2 + NADH + H+ (R00214, EC 1.1.1.38). Catalysed by malate dehydrogenase (oxaloacetate-decarboxylating): FBA2_03655.
  Formate + Tetrahydrofolate => 10-Formyltetrahydrofolate. Tetrahydrofolate + Formate + ATP <=> ADP + Orthophosphate + 10-Formyltetrahydrofolate (R00943, EC 6.3.4.3). Catalysed by formate--tetrahydrofolate ligase: FBA2_04900.
  10-Formyltetrahydrofolate => 5,10-Methenyltetrahydrofolate. 5,10-Methenyltetrahydrofolate + H2O <=> 10-Formyltetrahydrofolate + H+ (R01655, EC 3.5.4.9). Catalysed by methylenetetrahydrofolate dehydrogenase (NADP+) / methenyltetrahydrofolate cyclohydrolase: FBA2_03475.
  5,10-Methenyltetrahydrofolate => 5,10-Methylenetetrahydrofolate. 5,10-Methylenetetrahydrofolate + NADP+ <=> 5,10-Methenyltetrahydrofolate + NADPH (R01220, EC 1.5.1.5). Catalysed by methylenetetrahydrofolate dehydrogenase (NADP+) / methenyltetrahydrofolate cyclohydrolase: FBA2_03475.
  Dihydrolipoylprotein => Lipoylprotein. Dihydrolipoylprotein + NAD+ <=> Lipoylprotein + NADH + H+ (R03815, EC 1.8.1.4). Catalysed by dihydrolipoyl dehydrogenase: FBA2_04225.
  D-Ribose 5-phosphate <=> 5-Phospho-alpha-D-ribose 1-diphosphate. ATP + D-Ribose 5-phosphate <=> AMP + 5-Phospho-alpha-D-ribose 1-diphosphate (R01049, EC 2.7.6.1). Catalysed by ribose-phosphate pyrophosphokinase: FBA2_08280.
  Pyruvate => Acetyl-CoA. Pyruvate + CoA + NAD+ <=> Acetyl-CoA + CO2 + NADH + H+ (R00209, EC 1.2.1.104). Catalysed by pyruvate dehydrogenase E1 component subunit alpha: FBA2_04210; pyruvate dehydrogenase E1 component subunit beta: FBA2_04215; dihydrolipoyl dehydrogenase: FBA2_04225; pyruvate dehydrogenase E2 component (dihydrolipoyllysine-residue acetyltransferase): FBA2_04220.
  2-Oxoglutarate => Succinyl-CoA. 2-Oxoglutarate + CoA + NAD+ <=> Succinyl-CoA + CO2 + NADH + H+ (R08549, EC 1.2.1.105). Catalysed by dihydrolipoyl dehydrogenase: FBA2_04225.
  alpha-D-Glucose 6-phosphate <=> beta-D-Fructose 6-phosphate (R02740, EC 5.3.1.9). Catalysed by glucose-6-phosphate isomerase: pgi.
  L-Serine => Ammonia + Pyruvate. L-Serine <=> Pyruvate + Ammonia (R00220, EC 4.3.1.17). Catalysed by L-serine dehydratase: FBA2_08665, FBA2_08670.
  D-Gluconic acid => 6-Phospho-D-gluconate. ATP + D-Gluconic acid <=> ADP + 6-Phospho-D-gluconate (R01737, EC 2.7.1.12). Catalysed by gluconokinase: FBA2_01700.

The pathway described above: Carbon metabolism - Latilactobacillus curvatus
KEGG pathway lcv01200
Class: Pathway map

Modules complete in this genome
  Glycolysis, core module involving three-carbon compounds (M00002)
  PRPP biosynthesis, ribose-5P => PRPP (M00005)
  Pentose phosphate pathway, oxidative phase, glucose-6P => ribulose-5P (M00006)
  Glycolysis (Embden-Meyerhof pathway), glucose => pyruvate (M00001)
  Phosphate acetyltransferase-acetate kinase pathway, acetyl-CoA => acetate (M00579)
  Pyruvate oxidation, pyruvate => acetyl-CoA (M00307)
